1307442.5 (emmamglass/Bacterial_Pathogens_GENRE_Database): Fluorobenzoate degradation
Organism: Fusobacterium hwasookii ChDC F174
3 reactions and 2 genes.
The model file names no subsystems; reactions are grouped by the subsystem or pathway that their identifiers have in BiGG, VMH, KEGG or MetaCyc, so a group may be only a fragment of its pathway.
The model names genes by KEGG entries, such as llu:AKJ09_01258. These are probably homologs, not this organism's own genes.

1. 5-fluoromuconolactone lactonohydrolase, EC 3.1.1.45
   5-Fluoromuconolactone + H2O <=> F- + 2 H+ + Maleylacetate  (cytosol)
   Genes: llu:AKJ09_01258

2. 4-fluoromuconolactone lactonohydrolase, EC 3.1.1.45
   4-Fluoromuconolactone + H2O <=> 2 H+ + F- + Maleylacetate  (cytosol)
   Genes: llu:AKJ09_01258

3. 4-fluoromuconolactone lyase (decyclizing), EC 5.5.1.1
   4-Fluoromuconolactone => 3-Fluoro-cis,cis-muconate + H+  (cytosol)
   Genes: rer:RER_54220